One subsystem of Lactobacillus plantarum strain P26 (Tjmoutinho/Lactobacillus), a genome-scale metabolic model of Lactiplantibacillus plantarum: 3 reactions and 4 genes.
The model file names no subsystems; reactions are grouped by the subsystem or pathway that their identifiers have in BiGG, VMH, KEGG or MetaCyc, so a group may be only a fragment of its pathway.

reaction | equation | compartment | EC | gene rule | PMID
2-phenylacetamide amidohydrolase | H2O + H+ + 2-Phenylacetamide ⇌ NH3 + PACT | cytosol | 3.5.1.4 | 1590_._330_._peg_._2691 | -
acetaldehyde:NAD+ oxidoreductase (CoA-acetylating) | NAD + CoA + Acetaldehyde ⇌ NADH + Acetyl-CoA + H+ | cytosol | 1.2.1.10 | 1590_._330_._peg_._1907 or 1590_._330_._peg_._463 | -
L-Phenylalanine:2-oxoglutarate aminotransferase | 2-Oxoglutarate + L-Phenylalanine ⇌ L-Glutamate + Phenylpyruvate | cytosol | 2.6.1.1, 2.6.1.5, 2.6.1.57 | 1590_._330_._peg_._1590 | -

Subsystem: Phenylalanine metabolism